bin18.mdl (vicru93/Community-scale-metabolic-modelling-in-AD): Pantothenate and CoA biosynthesis
Organism: an organism or community that the file does not name
12 reactions and 12 genes.
The model file names no subsystems; reactions are grouped by the subsystem or pathway that their identifiers have in BiGG, VMH, KEGG or MetaCyc, so a group may be only a fragment of its pathway.

1. ATP:pantothenate 4'-phosphotransferase (rxn12510_c0), EC 2.7.1.33
   ATP + PAN -> ADP + H+ + 4-phosphopantothenate  (cytosol)
   Genes: bin18_SPAdes_re-assembly_contigs.fa_assembly.RAST.CDS.67_mRNA and bin18_SPAdes_re-assembly_contigs.fa_assembly.RAST.CDS.67

2. (R)-4'-Phosphopantothenate:L-cysteine ligase (rxn09177_c0), EC 6.3.2.5
   CTP + L-Cysteine + 4-phosphopantothenate -> PPi + CMP + 2 H+ + (R)-4'-Phosphopantothenoyl-L-cysteine  (cytosol)
   Genes: bin18_SPAdes_re-assembly_contigs.fa_assembly.RAST.CDS.233

3. N-[(R)-4'-Phosphopantothenoyl]-L-cysteine carboxy-lyase (rxn02341_c0), EC 4.1.1.36
   H+ + (R)-4'-Phosphopantothenoyl-L-cysteine -> CO2 + Phosphopantetheine  (cytosol)
   Genes: bin18_SPAdes_re-assembly_contigs.fa_assembly.RAST.CDS.233

4. ATP:pantetheine-4'-phosphate adenylyltransferase (rxn02175_c0), EC 2.7.7.3
   ATP + Phosphopantetheine -> PPi + Dephospho-CoA  (cytosol)
   Genes: bin18_SPAdes_re-assembly_contigs.fa_assembly.RAST.CDS.214_mRNA and bin18_SPAdes_re-assembly_contigs.fa_assembly.RAST.CDS.214

5. ATP:dephospho-CoA 3'-phosphotransferase (rxn00100_c0), EC 2.7.1.24
   ATP + Dephospho-CoA -> ADP + CoA + H+  (cytosol)
   Genes: bin18_SPAdes_re-assembly_contigs.fa_assembly.RAST.CDS.1229_mRNA and bin18_SPAdes_re-assembly_contigs.fa_assembly.RAST.CDS.1229

6. (R)-4'-Phosphopantothenate:L-cysteine ligase (rxn12512_c0), EC 6.3.2.51, 6.3.2.5
   ATP + L-Cysteine + 4-phosphopantothenate -> PPi + AMP + 2 H+ + (R)-4'-Phosphopantothenoyl-L-cysteine  (cytosol)
   Genes: bin18_SPAdes_re-assembly_contigs.fa_assembly.RAST.CDS.233

7. ATP:pantothenate 4'-phosphotransferase (rxn03047_c0), EC 2.7.1.33
   ATP + N-Pantothenoylcysteine -> ADP + H+ + (R)-4'-Phosphopantothenoyl-L-cysteine  (cytosol)
   Genes: bin18_SPAdes_re-assembly_contigs.fa_assembly.RAST.CDS.67_mRNA and bin18_SPAdes_re-assembly_contigs.fa_assembly.RAST.CDS.67

8. (R)-Pantoate:NADP+ 2-oxidoreductase (rxn01790_c0), EC 1.1.1.169
   NADP + Pantoate <-> NADPH + H+ + 2-Dehydropantoate  (cytosol)
   Genes: bin18_SPAdes_re-assembly_contigs.fa_assembly.RAST.CDS.1324 and bin18_SPAdes_re-assembly_contigs.fa_assembly.RAST.CDS.1324_mRNA

9. ATP:pantothenate 4'-phosphotransferase (rxn02128_c0), EC 2.7.1.33, 2.7.1.34
   ATP + Pantetheine -> ADP + H+ + Phosphopantetheine  (cytosol)
   Genes: bin18_SPAdes_re-assembly_contigs.fa_assembly.RAST.CDS.67_mRNA and bin18_SPAdes_re-assembly_contigs.fa_assembly.RAST.CDS.67

10. 2,3-Dihydroxy-3-methylbutanoate:NADP+ oxidoreductase (isomerizing) (rxn02186_c0), EC 1.1.1.86
   NADPH + H+ + ALCTT <-> NADP + 2,3-Dihydroxy-isovalerate  (cytosol)
   Genes: bin18_SPAdes_re-assembly_contigs.fa_assembly.RAST.CDS.597

11. 2,3-Dihydroxy-3-methylbutanoate hydro-lyase (rxn00898_c0), EC 4.2.1.9
   2,3-Dihydroxy-isovalerate -> H2O + 3-Methyl-2-oxobutanoate  (cytosol)
   Genes: bin18_SPAdes_re-assembly_contigs.fa_assembly.RAST.CDS.596 and bin18_SPAdes_re-assembly_contigs.fa_assembly.RAST.CDS.596_mRNA

12. CoA:apo-[acyl-carrier-protein] pantetheinephosphotransferase (rxn06023_c0), EC 2.7.8.-, 2.7.8.7
   CoA + apo-ACP -> Adenosine 3-5-bisphosphate + ACP  (cytosol)